A KEGG organism pathway
Organism: Yersinia pestis Pestoides F (biovar Antiqua) (Prokaryotes > Bacteria > Enterobacteria > Yersinia)
Derived from the reference map by orthology, which does not show that the pathway is active here.

## Interactions and regulation (reference wiring, genes placed by orthology)
- YPDSF_2102 [ptsI] activates YPDSF_2101 [ptsH] by phosphorylation.
- YPDSF_2101 [ptsH] activates the complex of YPDSF_2103 [crr] + YPDSF_1839 [ptsG], YPDSF_2625 [nagE], YPDSF_2103 [crr], the complex of YPDSF_0304 [treB] + YPDSF_2103 [crr], the complex of YPDSF_1595 [celB] + YPDSF_1596 [celA] + YPDSF_1594 [celC], YPDSF_0025 [mtlA], the complex of YPDSF_1368 [manZ] + YPDSF_1367 [manY] + YPDSF_1366 [manX], the complex of YPDSF_0680 [agaV] + YPDSF_0678 [agaE] + YPDSF_0679 [agaW] + YPDSF_0677 [agaF], YPDSF_0677 [agaF] and the complex of YPDSF_1978 [ulaA] + YPDSF_1976 [ulaC] + YPDSF_1977 [ulaB] by phosphorylation.
- The complex of YPDSF_2103 [crr] + YPDSF_1839 [ptsG] is linked to D-Glucose 6-phosphate (relation type not given).
- The complex of YPDSF_1368 [manZ] + YPDSF_1367 [manY] + YPDSF_1366 [manX] is linked to D-Mannose 6-phosphate (relation type not given).
- YPDSF_2625 [nagE] is linked to N-Acetyl-D-glucosamine 6-phosphate (relation type not given).
- YPDSF_2103 [crr] is linked to Maltose 6'-phosphate/D-Glucose 6-phosphate (relation type not given).
- YPDSF_2103 [crr] is linked to Arbutin 6-phosphate/Salicin 6-phosphate/6-Phospho-beta-D-glucosyl-(1,4)-D-glucose (relation type not given).
- YPDSF_0677 [agaF] is linked to D-Galactosamine 6-phosphate (relation type not given).
- The complex of YPDSF_0680 [agaV] + YPDSF_0678 [agaE] + YPDSF_0679 [agaW] + YPDSF_0677 [agaF] is linked to N-Acetyl-D-galactosamine 6-phosphate (relation type not given).
- YPDSF_2103 [crr] is linked to N-Acetylmuramic acid 6-phosphate (relation type not given).
- The complex of YPDSF_0304 [treB] + YPDSF_2103 [crr] is linked to alpha,alpha'-Trehalose 6-phosphate (relation type not given).
- YPDSF_0025 [mtlA] is linked to D-Mannitol 1-phosphate (relation type not given).
- The complex of YPDSF_1978 [ulaA] + YPDSF_1976 [ulaC] + YPDSF_1977 [ulaB] is linked to L-Ascorbate 6-phosphate (relation type not given).
- The complex of YPDSF_1595 [celB] + YPDSF_1596 [celA] + YPDSF_1594 [celC] is linked to N,N'-Diacetylchitobiose 6'-phosphate/6-Phospho-beta-D-glucosyl-(1,4)-D-glucose (relation type not given).
- YPDSF_2102 [ptsI] activates YPDSF_2399 [fruB]/YPDSF_2101 [ptsH] by phosphorylation.
- YPDSF_2399 [fruB]/YPDSF_2101 [ptsH] activates YPDSF_2397 [fruA] by phosphorylation.
- D-Glucose is linked to the complex of YPDSF_2103 [crr] + YPDSF_1839 [ptsG] (relation type not given).
- D-Mannose is linked to the complex of YPDSF_1368 [manZ] + YPDSF_1367 [manY] + YPDSF_1366 [manX] (relation type not given).
- YPDSF_2398 [fruK] is linked to beta-D-Fructose 1,6-bisphosphate (relation type not given).
- N-Acetyl-D-glucosamine is linked to YPDSF_2625 [nagE] (relation type not given).
- Maltose/D-Glucose is linked to YPDSF_2103 [crr] (relation type not given).
- YPDSF_1704 [ptsP] activates YPDSF_0310 [ptsO] by phosphorylation.
- YPDSF_0310 [ptsO] activates YPDSF_0312 [ptsN] by phosphorylation.
- Arbutin/Salicin/Cellobiose is linked to YPDSF_2103 [crr] (relation type not given).
- N-Acetyl-D-galactosamine is linked to the complex of YPDSF_0680 [agaV] + YPDSF_0678 [agaE] + YPDSF_0679 [agaW] + YPDSF_0677 [agaF] (relation type not given).
- D-Galactosamine is linked to YPDSF_0677 [agaF] (relation type not given).
- Nitrogen is linked to YPDSF_0312 [ptsN] (relation type not given).
- alpha,alpha-Trehalose is linked to the complex of YPDSF_0304 [treB] + YPDSF_2103 [crr] (relation type not given).
- N-Acetylmuramate is linked to YPDSF_2103 [crr] (relation type not given).
- Mannitol is linked to YPDSF_0025 [mtlA] (relation type not given).
- Ascorbate is linked to the complex of YPDSF_1978 [ulaA] + YPDSF_1976 [ulaC] + YPDSF_1977 [ulaB] (relation type not given).
- Cellobiose/Chitobiose is linked to the complex of YPDSF_1595 [celB] + YPDSF_1596 [celA] + YPDSF_1594 [celC] (relation type not given).

## Genes
- YPDSF_2102: phosphoenolpyruvate--protein phosphotransferase [K08483; EC 2.7.3.9]
- YPDSF_2101: PTS system, phosphocarrier protein [K02784]
- YPDSF_2103: PTS system, glucose-specific IIA component [K02777; EC 2.7.1.-]
- YPDSF_1839: PTS system, glucose-specific IIBC component [K02779; EC 2.7.1.199]
- YPDSF_2625: pts system, N-acetylglucosamine-specific IIABC component [K02804; EC 2.7.1.193]
- YPDSF_0304: PTS system, trehalose-specific IIBC component [K02819; EC 2.7.1.201]
- YPDSF_0025: PTS system, mannitol-specific IIABC component [K02800; EC 2.7.1.197]
- YPDSF_1594: PTS system, cellobiose-specific IIA component [K02759; EC 2.7.1.196, 2.7.1.205]
- YPDSF_1596: PTS system, cellobiose-specific IIB component [K02760; EC 2.7.1.196, 2.7.1.205]
- YPDSF_1595: PTS system, cellobiose-specific IIC component [K02761]
- YPDSF_1366: PTS system, mannose-specific IIAB component [K02794; EC 2.7.1.191]
- YPDSF_1367: PTS system, mannose-specific IIC component [K02795]
- YPDSF_1368: PTS system, mannose-specific IID component [K02796]
- YPDSF_0677: PTS permease protein [K02744; EC 2.7.1.-]
- YPDSF_0680: PTS transport protein [K02745; EC 2.7.1.-]
- YPDSF_0679: PTS permease protein [K02746]
- YPDSF_0678: PTS permease protein [K02747]
- YPDSF_1976: phosphotransferase enzyme II, A component [K02821; EC 2.7.1.194]
- YPDSF_1977: hypothetical protein [K02822; EC 2.7.1.194]
- YPDSF_1978: membrane protein [K03475]
- YPDSF_2399: hypothetical protein [K11183; EC 2.7.1.202]
- YPDSF_2397: PTS system, fructose-specific IIBC component [K02770; EC 2.7.1.202]
- YPDSF_2398: fructose-1-phosphate kinase [K00882; EC 2.7.1.56]
- YPDSF_1704: phosphoenolpyruvate-protein phosphotransferase [K08484; EC 2.7.3.9]
- YPDSF_0310: phosphocarrier protein [K08485]
- YPDSF_0312: nitrogen regulatory IIA protein [K02806; EC 2.7.1.-]

Name of this pathway: Phosphotransferase system (PTS) - Yersinia pestis Pestoides F (biovar Antiqua)
KEGG pathway ypp02060
Class: Environmental Information Processing > Membrane transport

The phosphoenolpyruvate (PEP)-dependent phosphotransferase system (PTS) is a major mechanism used by bacteria for uptake of carbohydrates, particularly hexoses, hexitols, and disaccharides, where the source of energy is from PEP. The PTS consists of two general components, enzyme I (EI) and histidine phosphocarrier protein (HPr), and of membrane-bound sugar specific permeases (enzymes II). Each enzyme II (EII) complex consists of one or two hydrophobic integral membrane domains (domains C and D) and two hydrophilic domains (domains A and B). EII complexes may exist as distinct proteins or as a single multidomain protein. The PTS catalyzes the uptake of carbohydrates and their conversion into their respective phosphoesters during transport. There are four successive phosphoryl transfers in the PTS. Initial autophosphorylation of EI, using PEP as a substrate, is followed by transfer of the phosphoryl group from EI to HPr. EIIA catalyzes the self-phosphoryl transfer from HPr after which the phosphoryl group is transferred to histidine or cysteine residues of EIIB. The sugar is transported through the membrane-bound EIIC and is phosphorylated by the appropriate sugar-specific EIIB.
